Cardiolipin Biosynthesis CL(15:0/i-18:0/19:0/20:0) (SMP0223342)

Organism: Homo sapiens
Category: Metabolite Pathway / Metabolic

Summary:
Cardiolipin (CL) is an important component of the inner mitochondrial membrane where it constitutes about 20% of the total lipid composition. It is essential for the optimal function of numerous enzymes that are involved in mitochondrial energy metabolism (Wikipedia). Cardiolipin biosynthesis occurs mainly in the mitochondria, but there also exists an alternative synthesis route for CDP-diacylglycerol that takes place in the endoplasmic reticulum. This second route may supplement this pathway. All membrane-localized enzymes are coloured dark green in the image. First, dihydroxyacetone phosphate (or glycerone phosphate) from glycolysis is used by the cytosolic enzyme glycerol-3-phosphate dehydrogenase [NAD(+)] to synthesize sn-glycerol 3-phosphate. Second, the mitochondrial outer membrane enzyme glycerol-3-phosphate acyltransferase esterifies an acyl-group to the sn-1 position of sn-glycerol 3-phosphate to form 1-acyl-sn-glycerol 3-phosphate (lysophosphatidic acid or LPA). Third, the enzyme 1-acyl-sn-glycerol-3-phosphate acyltransferase converts LPA into phosphatidic acid (PA or 1,2-diacyl-sn-glycerol 3-phosphate) by esterifying an acyl-group to the sn-2 position of the glycerol backbone. PA is then transferred to the inner mitochondrial membrane to continue cardiolipin synthesis. Fourth, magnesium-dependent phosphatidate cytidylyltransferase catalyzes the conversion of PA into CDP-diacylglycerol. Fifth, CDP-diacylglycerol--glycerol-3-phosphate 3-phosphatidyltransferase synthesizes phosphatidylglycerophosphate (PGP). Sixth, phosphatidylglycerophosphatase and protein-tyrosine phosphatase dephosphorylates PGP to form phosphatidylglycerol (PG). Last, cardiolipin synthase catalyzes the synthesis of cardiolipin by transferring a phosphatidyl group from a second CDP-diacylglycerol to PG. It requires a divalent metal cation cofactor.

Reactions among these elements:
1. Dihydroxyacetone phosphate + NADH => Glycerol 3-phosphate + NAD; enzyme: Glycerol-3-phosphate dehydrogenase [NAD(+)], cytoplasmic (GPD1)
2. CDP-DG(15:0/15:0) + Glycerol 3-phosphate => PGP(15:0/15:0) + Cytidine monophosphate; enzyme: CDP-diacylglycerol--glycerol-3-phosphate 3-phosphatidyltransferase, mitochondrial

Proteins:
Glycerol-3-phosphate dehydrogenase [NAD(+)], cytoplasmic (GPD1, P21695); 1-Acyl-sn-glycerol-3-phosphate acyltransferase epsilon (AGPAT5, Q9NUQ2); Phosphatidate cytidylyltransferase 2 (CDS2, O95674); CDP-diacylglycerol--glycerol-3-phosphate 3-phosphatidyltransferase, mitochondrial (PGS1, Q32NB8); Phosphatidylglycerophosphatase and protein-tyrosine phosphatase 1 (PTPMT1, Q8WUK0); Cardiolipin synthase (CRLS1, Q9UJA2); Glycerol-3-phosphate acyltransferase

Genes in the diagram:
GPAM

Metabolites:
CDP-DG(15:0/15:0); Coenzyme A; Cytidine monophosphate; Cytidine triphosphate; Dihydroxyacetone phosphate; Glycerol 3-phosphate; Hydrogen Ion; LysoPA(15:0/0:0); NAD; NADH; Oleoyl-CoA; PA(15:0/15:0); PG(16:0/16:0); PGP(15:0/15:0); Phosphate; Pyrophosphate; Tetradecanoyl-CoA ; Water

References:
PMID 16678169, PMID 21173190, PMID 22409430, PMID 16460752, PMID 24549054, PMID 7772607, PMID 14702039, PMID 17974005